EMBL GEMs Pseudopropionibacterium propionicum F0230a: Exchange and demand reactions
Organism: Pseudopropionibacterium propionicum F0230a
140 reactions.

Boundary reactions, extracellular space, both ways: D-Glucose; H2O; 2',3'-Cyclic AMP; 2',3'-Cyclic CMP; 2',3'-Cyclic GMP; 2',3'-Cyclic UMP; H+; 2-Phosphoglycolate; L-Leucine; 3'-AMP; 3'-cmp; 3'-GMP; 3-Methylbutanoic acid; 3-Oxoadipate; L-alanine-D-glutamate-meso-2,6-diaminoheptanedioate; 3'-UMP; 4-Aminobenzoate; L-Alanine; Chloride; Dextrin; L-Arabinose; L Arabinitol; 4-Aminobutanoate; Acetoacetate; Acetaldehyde; Acetate; Choline; Phosphate; Riboflavin; R Acetoin; Acetyl-cystine-bimane; Adenosine; Ammonium; Adenine; Acetamide; Agmatine; L-Asparagine; D-Alanine; Glycine; L-Serine; L-Threonine; Cys-Gly; Maltose; Amylose (n=300 repeat units, alpha-1,4-glc); N-Acetyl-D-glucosamine(anhydrous)N-Acetylmuramic acid; D Arabinose; Fe3+; L-Lysine; L-Ascorbate; Potassium; L-Proline; Beta-Alanine; Cellobiose; Methanol; Bimane; Benzoate; Calcium; N,N'-diacetylchitobiose; Citrate; Magnesium; Mn2+; Co2+; Zinc; Formate; CO2; L-Carnitine; Cu2+; O2; L-Glutamate; Decanoate (n-C10:0); Dodecanoate (n-C12:0); 2-Dehydro-3-deoxy-D-gluconate; D-Lactate; D-Serine; DTMP; D-Galacturonate; Octadecanoate (n-C18:0); Ethanolamine; Ethanol; H2; Fe2+; Enterochelin; Fe-enterobactin; Formamide; Folate; L-Fucose; Sn-Glycero-3-phosphoethanolamine; D-Galactose; Galactitol; D-Glucuronate; Glycerol 3-phosphate; D-Glyceraldehyde; Glycine betaine; Glycolate; Glycogen (n=1500 repeat units) (glc alpha 1,4/6 glc); Glycerol; Guanine; Hydrogen sulfide; Protoheme; 4-Hydroxyphenylacetate; 3-(3-hydroxy-phenyl)propionate; Hypoxanthine; Hexanoate (n-C6:0); L-Isoleucine; Lactose; L-Lactate; Laminaribiose; Laminarin (n=30 repeat units, beta -1,3 glc); Maltoheptaose; Melibiose; D-Mannitol; Molybdate; Undecaprenyl-diphospho-N-acetylmuramoyl-(N-acetylglucosamine)-L-ala-D-glu-meso-2,6-diaminopimeloyl-D-ala-D-ala; Nicotinate; Nitrite; Nitrate; Oxaloacetate; Octanoate (n-C8:0); Phthiocerol dimycocerosate A (Mtb); Propionate (n-C3:0); Pyruvate; Sulfate; L-Valine; Raffinose; Spermidine; Urea; D-Ribose; Salmochelin-S4; D-Sorbitol; Shikimate; Tetrathionate; Thiamin; Toluene; Trehalose; Thiosulfate; Uracil; Vanillate; D-Xylose.
Boundary reactions, cytosol, leaves the system: Molybdate; Siroheme.